A KEGG organism pathway
Organism: Mannheimia sp. USDA-ARS-USMARC-1261 (Prokaryotes > Bacteria > other Gammaproteobacteria > Mannheimia)
The steps and any description are KEGG's general ones. This genome's genes are matched to them by orthology.

## Reaction sequence 1
Step 1: Pyruvate => (S)-2-Acetolactate. (S)-2-Acetolactate + CO2 <=> 2 Pyruvate (R00226, EC 2.2.1.6). Catalysed by acetolactate synthase I/II/III large subunit: X781_12250, X781_4940; acetolactate synthase I/III small subunit: X781_12260; acetolactate synthase II small subunit: X781_4930.
Step 2: (S)-2-Acetolactate <=> 3-Hydroxy-3-methyl-2-oxobutanoic acid (R05071, EC 1.1.1.86). Catalysed by ketol-acid reductoisomerase: X781_2980.
Step 3: 3-Hydroxy-3-methyl-2-oxobutanoic acid => (R)-2,3-Dihydroxy-3-methylbutanoate. (R)-2,3-Dihydroxy-3-methylbutanoate + NADP+ <=> 3-Hydroxy-3-methyl-2-oxobutanoic acid + NADPH + H+ (R04440, EC 1.1.1.86). Catalysed by ketol-acid reductoisomerase: X781_2980.
Alternative to steps 2-3: (S)-2-Acetolactate => (R)-2,3-Dihydroxy-3-methylbutanoate. (R)-2,3-Dihydroxy-3-methylbutanoate + NADP+ <=> (S)-2-Acetolactate + NADPH + H+ (R04439, EC 1.1.1.86). Catalysed by ketol-acid reductoisomerase: X781_2980.
Step 4: (R)-2,3-Dihydroxy-3-methylbutanoate => 3-Methyl-2-oxobutanoic acid. (R)-2,3-Dihydroxy-3-methylbutanoate <=> 3-Methyl-2-oxobutanoic acid + H2O (R04441, EC 4.2.1.9). Catalysed by dihydroxy-acid dehydratase: X781_7640.
Step 5: 3-Methyl-2-oxobutanoic acid <=> L-Valine. L-Valine + 2-Oxoglutarate <=> 3-Methyl-2-oxobutanoic acid + L-Glutamate (R01214, EC 2.6.1.42). Catalysed by branched-chain amino acid aminotransferase: X781_5750.
Step 6: New starting compound: 2-Oxobutanoate => (S)-2-Aceto-2-hydroxybutanoate. Pyruvate + 2-Oxobutanoate <=> (S)-2-Aceto-2-hydroxybutanoate + CO2 (R08648, EC 2.2.1.6). Catalysed by acetolactate synthase I/II/III large subunit: X781_12250, X781_4940; acetolactate synthase I/III small subunit: X781_12260; acetolactate synthase II small subunit: X781_4930.
Step 7: (S)-2-Aceto-2-hydroxybutanoate <=> (R)-3-Hydroxy-3-methyl-2-oxopentanoate (R05069, EC 1.1.1.86). Catalysed by ketol-acid reductoisomerase: X781_2980.
Step 8: (R)-3-Hydroxy-3-methyl-2-oxopentanoate => (R)-2,3-Dihydroxy-3-methylpentanoate. (R)-2,3-Dihydroxy-3-methylpentanoate + NADP+ <=> (R)-3-Hydroxy-3-methyl-2-oxopentanoate + NADPH + H+ (R05068, EC 1.1.1.86). Catalysed by ketol-acid reductoisomerase: X781_2980.
Step 9: (R)-2,3-Dihydroxy-3-methylpentanoate => (S)-3-Methyl-2-oxopentanoic acid. (R)-2,3-Dihydroxy-3-methylpentanoate <=> (S)-3-Methyl-2-oxopentanoic acid + H2O (R05070, EC 4.2.1.9). Catalysed by dihydroxy-acid dehydratase: X781_7640.
Step 10: (S)-3-Methyl-2-oxopentanoic acid <=> L-Isoleucine. L-Isoleucine + 2-Oxoglutarate <=> (S)-3-Methyl-2-oxopentanoic acid + L-Glutamate (R02199, EC 2.6.1.42). Catalysed by branched-chain amino acid aminotransferase: X781_5750.

## Reaction sequence 2
Step 1: L-Aspartate => 4-Phospho-L-aspartate. ATP + L-Aspartate <=> ADP + 4-Phospho-L-aspartate (R00480, EC 2.7.2.4). Catalysed by aspartate kinase: X781_11510; bifunctional aspartokinase / homoserine dehydrogenase 1: X781_6270.
Step 2: 4-Phospho-L-aspartate => L-Aspartate 4-semialdehyde. L-Aspartate 4-semialdehyde + Orthophosphate + NADP+ <=> 4-Phospho-L-aspartate + NADPH + H+ (R02291, EC 1.2.1.11). Catalysed by aspartate-semialdehyde dehydrogenase: X781_6340.
Step 3: L-Aspartate 4-semialdehyde => (2S,4S)-4-Hydroxy-2,3,4,5-tetrahydrodipicolinate. L-Aspartate 4-semialdehyde + Pyruvate <=> (2S,4S)-4-Hydroxy-2,3,4,5-tetrahydrodipicolinate + H2O (R10147, EC 4.3.3.7). Catalysed by 4-hydroxy-tetrahydrodipicolinate synthase: X781_8550.
Step 4: (2S,4S)-4-Hydroxy-2,3,4,5-tetrahydrodipicolinate => 2,3,4,5-Tetrahydrodipicolinate. 2,3,4,5-Tetrahydrodipicolinate + NAD+ + H2O <=> (2S,4S)-4-Hydroxy-2,3,4,5-tetrahydrodipicolinate + NADH + H+ (R04198, EC 1.17.1.8). Catalysed by 4-hydroxy-tetrahydrodipicolinate reductase: X781_12180. Alternatively: 2,3,4,5-Tetrahydrodipicolinate + NADP+ + H2O <=> (2S,4S)-4-Hydroxy-2,3,4,5-tetrahydrodipicolinate + NADPH + H+ (R04199, EC 1.17.1.8). Catalysed by 4-hydroxy-tetrahydrodipicolinate reductase: X781_12180.
Step 5: 2,3,4,5-Tetrahydrodipicolinate => N-Succinyl-2-L-amino-6-oxoheptanedioate. Succinyl-CoA + 2,3,4,5-Tetrahydrodipicolinate + H2O <=> CoA + N-Succinyl-2-L-amino-6-oxoheptanedioate (R04365, EC 2.3.1.117). Catalysed by 2,3,4,5-tetrahydropyridine-2,6-dicarboxylate N-succinyltransferase: X781_22260.
Step 6: N-Succinyl-2-L-amino-6-oxoheptanedioate => N-Succinyl-LL-2,6-diaminoheptanedioate. N-Succinyl-LL-2,6-diaminoheptanedioate + 2-Oxoglutarate <=> N-Succinyl-2-L-amino-6-oxoheptanedioate + L-Glutamate (R04475, EC 2.6.1.17). Catalysed by acetylornithine/N-succinyldiaminopimelate aminotransferase: X781_6230.
Step 7: N-Succinyl-LL-2,6-diaminoheptanedioate => LL-2,6-Diaminoheptanedioate. N-Succinyl-LL-2,6-diaminoheptanedioate + H2O <=> Succinate + LL-2,6-Diaminoheptanedioate (R02734, EC 3.5.1.18). Catalysed by succinyl-diaminopimelate desuccinylase: X781_2650.
Step 8: LL-2,6-Diaminoheptanedioate <=> meso-2,6-Diaminoheptanedioate (R02735, EC 5.1.1.7). Catalysed by diaminopimelate epimerase: X781_1700.
Step 9: meso-2,6-Diaminoheptanedioate => L-Lysine. meso-2,6-Diaminoheptanedioate <=> L-Lysine + CO2 (R00451, EC 4.1.1.20). Catalysed by diaminopimelate decarboxylase: X781_22730.

## Reaction sequence 3 (genes listed for only part of it)
Step 1: L-Aspartate => 4-Phospho-L-aspartate. Reaction R00480 (X781_11510, X781_6270), as in step 1 of reaction sequence 2.
Step 2: 4-Phospho-L-aspartate => L-Aspartate 4-semialdehyde. Reaction R02291 (X781_6340), as in step 2 of reaction sequence 2.
Step 3: L-Aspartate 4-semialdehyde => L-Homoserine. L-Homoserine + NAD+ <=> L-Aspartate 4-semialdehyde + NADH + H+ (R01773, EC 1.1.1.3). Catalysed by bifunctional aspartokinase / homoserine dehydrogenase 1: X781_6270. Alternatively: L-Homoserine + NADP+ <=> L-Aspartate 4-semialdehyde + NADPH + H+ (R01775, EC 1.1.1.3). Catalysed by bifunctional aspartokinase / homoserine dehydrogenase 1: X781_6270.
Step 4: L-Homoserine => O-Succinyl-L-homoserine. Succinyl-CoA + L-Homoserine <=> CoA + O-Succinyl-L-homoserine (R01777, EC 2.3.1.46). Catalysed by homoserine O-acetyltransferase/O-succinyltransferase: X781_13200.
Step 5: O-Succinyl-L-homoserine => L-Cystathionine. O-Succinyl-L-homoserine + L-Cysteine <=> L-Cystathionine + Succinate (R03260, EC 2.5.1.48). Catalysed by cystathionine gamma-synthase: X781_12190.
Step 6: From the product of step 3: L-Homoserine => O-Phospho-L-homoserine. ATP + L-Homoserine <=> ADP + O-Phospho-L-homoserine (R01771, EC 2.7.1.39). Catalysed by homoserine kinase: X781_6260.
Step 7: O-Phospho-L-homoserine => L-Cystathionine. Reaction R13363. No gene is listed for this step.
Step 8: L-Cystathionine => L-Homocysteine. L-Cystathionine + H2O <=> L-Homocysteine + Ammonia + Pyruvate (R01286, EC 4.4.1.13). Catalysed by cysteine-S-conjugate beta-lyase: X781_8800.
Step 9: L-Homocysteine => L-Methionine. 5-Methyltetrahydropteroyltri-L-glutamate + L-Homocysteine <=> Tetrahydropteroyltri-L-glutamate + L-Methionine (R04405, EC 2.1.1.14). Catalysed by 5-methyltetrahydropteroyltriglutamate--homocysteine methyltransferase: X781_17610.

## Reaction sequence 4
Step 1: 5-Phospho-alpha-D-ribose 1-diphosphate => 1-(5-Phospho-D-ribosyl)-ATP. 1-(5-Phospho-D-ribosyl)-ATP + Diphosphate <=> ATP + 5-Phospho-alpha-D-ribose 1-diphosphate (R01071, EC 2.4.2.17). Catalysed by ATP phosphoribosyltransferase: X781_3010.
Step 2: 1-(5-Phospho-D-ribosyl)-ATP => Phosphoribosyl-AMP. 1-(5-Phospho-D-ribosyl)-ATP + H2O <=> Phosphoribosyl-AMP + Diphosphate (R04035, EC 3.6.1.31). Catalysed by phosphoribosyl-AMP cyclohydrolase / phosphoribosyl-ATP pyrophosphohydrolase: X781_3800.
Step 3: Phosphoribosyl-AMP => 5-(5-Phospho-D-ribosylaminoformimino)-1-(5-phosphoribosyl)-imidazole-4-carboxamide. Phosphoribosyl-AMP + H2O <=> 5-(5-Phospho-D-ribosylaminoformimino)-1-(5-phosphoribosyl)-imidazole-4-carboxamide (R04037, EC 3.5.4.19). Catalysed by phosphoribosyl-AMP cyclohydrolase / phosphoribosyl-ATP pyrophosphohydrolase: X781_3800.
Step 4: 5-(5-Phospho-D-ribosylaminoformimino)-1-(5-phosphoribosyl)-imidazole-4-carboxamide <=> N-(5'-Phospho-D-1'-ribulosylformimino)-5-amino-1-(5''-phospho-D-ribosyl)-4-imidazolecarboxamide (R04640, EC 5.3.1.16). Catalysed by phosphoribosylformimino-5-aminoimidazole carboxamide ribotide isomerase: X781_3770.
Step 5: N-(5'-Phospho-D-1'-ribulosylformimino)-5-amino-1-(5''-phospho-D-ribosyl)-4-imidazolecarboxamide => D-erythro-1-(Imidazol-4-yl)glycerol 3-phosphate. N-(5'-Phospho-D-1'-ribulosylformimino)-5-amino-1-(5''-phospho-D-ribosyl)-4-imidazolecarboxamide + L-Glutamine <=> D-erythro-1-(Imidazol-4-yl)glycerol 3-phosphate + 1-(5'-Phosphoribosyl)-5-amino-4-imidazolecarboxamide + L-Glutamate (R04558, EC 4.3.2.10). Catalysed by imidazole glycerol-phosphate synthase subunit HisF: X781_3780; imidazole glycerol-phosphate synthase subunit HisH: X781_3760.
Step 6: D-erythro-1-(Imidazol-4-yl)glycerol 3-phosphate => 3-(Imidazol-4-yl)-2-oxopropyl phosphate. D-erythro-1-(Imidazol-4-yl)glycerol 3-phosphate <=> 3-(Imidazol-4-yl)-2-oxopropyl phosphate + H2O (R03457, EC 4.2.1.19). Catalysed by imidazoleglycerol-phosphate dehydratase / histidinol-phosphatase: X781_3740.
Step 7: 3-(Imidazol-4-yl)-2-oxopropyl phosphate => L-Histidinol phosphate. L-Histidinol phosphate + 2-Oxoglutarate <=> 3-(Imidazol-4-yl)-2-oxopropyl phosphate + L-Glutamate (R03243, EC 2.6.1.9). Catalysed by histidinol-phosphate aminotransferase: X781_13470, X781_3720.
Step 8: L-Histidinol phosphate => L-Histidinol. L-Histidinol phosphate + H2O <=> L-Histidinol + Orthophosphate (R03013, EC 3.1.3.15). Catalysed by imidazoleglycerol-phosphate dehydratase / histidinol-phosphatase: X781_3740.
Step 9: L-Histidinol => L-Histidinal. L-Histidinol + NAD+ <=> L-Histidinal + NADH + H+ (R03012, EC 1.1.1.23). Catalysed by histidinol dehydrogenase: X781_3020.
Step 10: L-Histidinal => L-Histidine. L-Histidinal + H2O + NAD+ <=> L-Histidine + NADH + H+ (R01163, EC 1.1.1.23). Catalysed by histidinol dehydrogenase: X781_3020.

## Reaction sequence 5
Step 1: Phosphoenolpyruvate + D-Erythrose 4-phosphate => 2-Dehydro-3-deoxy-D-arabino-heptonate 7-phosphate. Phosphoenolpyruvate + D-Erythrose 4-phosphate + H2O <=> 2-Dehydro-3-deoxy-D-arabino-heptonate 7-phosphate + Orthophosphate (R01826, EC 2.5.1.54). Catalysed by 3-deoxy-7-phosphoheptulonate synthase: X781_12360, X781_17740.
Step 2: 2-Dehydro-3-deoxy-D-arabino-heptonate 7-phosphate => 3-Dehydroquinate. 2-Dehydro-3-deoxy-D-arabino-heptonate 7-phosphate <=> 3-Dehydroquinate + Orthophosphate (R03083, EC 4.2.3.4). Catalysed by 3-dehydroquinate synthase: X781_16810.
Step 3: 3-Dehydroquinate => 3-Dehydroshikimate. 3-Dehydroquinate <=> 3-Dehydroshikimate + H2O (R03084, EC 4.2.1.10). Catalysed by 3-dehydroquinate dehydratase II: X781_22280.
Step 4: 3-Dehydroshikimate => Shikimate. Shikimate + NADP+ <=> 3-Dehydroshikimate + NADPH + H+ (R02413, EC 1.1.1.25). Catalysed by shikimate dehydrogenase: X781_17060.
Step 5: Shikimate => Shikimate 3-phosphate. ATP + Shikimate <=> ADP + Shikimate 3-phosphate (R02412, EC 2.7.1.71). Catalysed by shikimate kinase: X781_16820.
Step 6: Shikimate 3-phosphate => 5-O-(1-Carboxyvinyl)-3-phosphoshikimate. Phosphoenolpyruvate + Shikimate 3-phosphate <=> Orthophosphate + 5-O-(1-Carboxyvinyl)-3-phosphoshikimate (R03460, EC 2.5.1.19). Catalysed by 3-phosphoshikimate 1-carboxyvinyltransferase: X781_13460.
Step 7: 5-O-(1-Carboxyvinyl)-3-phosphoshikimate => Chorismate. 5-O-(1-Carboxyvinyl)-3-phosphoshikimate <=> Chorismate + Orthophosphate (R01714, EC 4.2.3.5). Catalysed by chorismate synthase: X781_10970.

## Reaction sequence 6
Step 1: Chorismate => Anthranilate. Chorismate + Ammonia <=> Anthranilate + Pyruvate + H2O (R00985, EC 4.1.3.27). Catalysed by anthranilate synthase component I: X781_17280; anthranilate synthase component II: X781_17290. Alternatively: Chorismate + L-Glutamine <=> Anthranilate + Pyruvate + L-Glutamate (R00986, EC 4.1.3.27). Catalysed by anthranilate synthase component I: X781_17280; anthranilate synthase component II: X781_17290.
Step 2: Anthranilate => N-(5-Phospho-D-ribosyl)anthranilate. N-(5-Phospho-D-ribosyl)anthranilate + Diphosphate <=> Anthranilate + 5-Phospho-alpha-D-ribose 1-diphosphate (R01073, EC 2.4.2.18). Catalysed by anthranilate phosphoribosyltransferase: X781_17310.
Step 3: N-(5-Phospho-D-ribosyl)anthranilate <=> 1-(2-Carboxyphenylamino)-1-deoxy-D-ribulose 5-phosphate (R03509, EC 5.3.1.24). Catalysed by indole-3-glycerol phosphate synthase / phosphoribosylanthranilate isomerase: X781_14300.
Step 4: 1-(2-Carboxyphenylamino)-1-deoxy-D-ribulose 5-phosphate => Indoleglycerol phosphate. 1-(2-Carboxyphenylamino)-1-deoxy-D-ribulose 5-phosphate <=> Indoleglycerol phosphate + CO2 + H2O (R03508, EC 4.1.1.48). Catalysed by indole-3-glycerol phosphate synthase / phosphoribosylanthranilate isomerase: X781_14300.
Step 5: Indoleglycerol phosphate => L-Tryptophan. L-Serine + Indoleglycerol phosphate <=> L-Tryptophan + D-Glyceraldehyde 3-phosphate + H2O (R02722, EC 4.2.1.20). Catalysed by tryptophan synthase alpha chain: X781_13130; tryptophan synthase beta chain: X781_13140.

## Reaction sequence 7
Step 1: Glycerone phosphate <=> D-Glyceraldehyde 3-phosphate. D-Glyceraldehyde 3-phosphate <=> Glycerone phosphate (R01015, EC 5.3.1.1). Catalysed by triosephosphate isomerase (TIM): X781_3370.
Step 2: D-Glyceraldehyde 3-phosphate <=> 3-Phospho-D-glyceroyl phosphate. D-Glyceraldehyde 3-phosphate + Orthophosphate + NAD+ <=> 3-Phospho-D-glyceroyl phosphate + NADH + H+ (R01061, EC 1.2.1.12). Catalysed by glyceraldehyde 3-phosphate dehydrogenase (phosphorylating): X781_10910.
Step 3: 3-Phospho-D-glyceroyl phosphate <=> 3-Phospho-D-glycerate. ATP + 3-Phospho-D-glycerate <=> ADP + 3-Phospho-D-glyceroyl phosphate (R01512, EC 2.7.2.3). Catalysed by phosphoglycerate kinase: X781_16770.
Step 4: 3-Phospho-D-glycerate <=> 2-Phospho-D-glycerate. 2-Phospho-D-glycerate <=> 3-Phospho-D-glycerate (R01518, EC 5.4.2.11). Catalysed by 2,3-bisphosphoglycerate-dependent phosphoglycerate mutase: X781_10390.
Step 5: 2-Phospho-D-glycerate <=> Phosphoenolpyruvate. 2-Phospho-D-glycerate <=> Phosphoenolpyruvate + H2O (R00658, EC 4.2.1.11). Catalysed by enolase 1/2/3: X781_16480.
Step 6: Phosphoenolpyruvate => Pyruvate. ATP + Pyruvate <=> ADP + Phosphoenolpyruvate (R00200, EC 2.7.1.40). Catalysed by pyruvate kinase: X781_17760.

## Reaction sequence 8
Step 1: L-Glutamate => N-Acetyl-L-glutamate. Acetyl-CoA + L-Glutamate <=> CoA + N-Acetyl-L-glutamate (R00259, EC 2.3.1.1). Catalysed by amino-acid N-acetyltransferase: X781_12270.
Step 2: N-Acetyl-L-glutamate => N-Acetyl-L-glutamate 5-phosphate. ATP + N-Acetyl-L-glutamate <=> ADP + N-Acetyl-L-glutamate 5-phosphate (R02649, EC 2.7.2.8). Catalysed by acetylglutamate kinase: X781_6220.
Step 3: N-Acetyl-L-glutamate 5-phosphate => N-Acetyl-L-glutamate 5-semialdehyde. N-Acetyl-L-glutamate 5-semialdehyde + Orthophosphate + NADP+ <=> N-Acetyl-L-glutamate 5-phosphate + NADPH + H+ (R03443, EC 1.2.1.38). Catalysed by N-acetyl-gamma-glutamyl-phosphate reductase: X781_6210.
Step 4: N-Acetyl-L-glutamate 5-semialdehyde => N-Acetylornithine. N-Acetylornithine + 2-Oxoglutarate <=> N-Acetyl-L-glutamate 5-semialdehyde + L-Glutamate (R02283, EC 2.6.1.11). Catalysed by acetylornithine/N-succinyldiaminopimelate aminotransferase: X781_6230.
Step 5: N-Acetylornithine => L-Ornithine. N-Acetylornithine + H2O <=> Acetate + L-Ornithine (R00669, EC 3.5.1.16). Catalysed by acetylornithine deacetylase: X781_18860.

## Reaction sequence 9
Step 1: D-Fructose 6-phosphate + D-Glyceraldehyde 3-phosphate <=> D-Erythrose 4-phosphate + D-Xylulose 5-phosphate (R01067, EC 2.2.1.1). Catalysed by transketolase: X781_15670, X781_1890, X781_1900.
Step 2: D-Erythrose 4-phosphate + D-Fructose 6-phosphate <=> Sedoheptulose 7-phosphate + D-Glyceraldehyde 3-phosphate. Sedoheptulose 7-phosphate + D-Glyceraldehyde 3-phosphate <=> D-Erythrose 4-phosphate + D-Fructose 6-phosphate (R08575, EC 2.2.1.2). Catalysed by transaldolase: X781_19340.
Step 3: Sedoheptulose 7-phosphate + D-Glyceraldehyde 3-phosphate <=> D-Ribose 5-phosphate + D-Xylulose 5-phosphate (R01641, EC 2.2.1.1). Catalysed by transketolase: X781_15670, X781_1890, X781_1900.
Step 4: D-Xylulose 5-phosphate <=> D-Ribulose 5-phosphate. D-Ribulose 5-phosphate <=> D-Xylulose 5-phosphate (R01529, EC 5.1.3.1). Catalysed by ribulose-phosphate 3-epimerase: X781_3270.
Step 5: D-Ribulose 5-phosphate <=> D-Ribose 5-phosphate. D-Ribose 5-phosphate <=> D-Ribulose 5-phosphate (R01056, EC 5.3.1.6). Catalysed by ribose 5-phosphate isomerase A: X781_19790.

## Reaction sequence 10
Step 1: 3-Phospho-D-glycerate <=> 3-Phosphonooxypyruvate. 3-Phospho-D-glycerate + NAD+ <=> 3-Phosphonooxypyruvate + NADH + H+ (R01513, EC 1.1.1.95). Catalysed by D-3-phosphoglycerate dehydrogenase / 2-oxoglutarate reductase: X781_19780.
Step 2: 3-Phosphonooxypyruvate <=> O-Phospho-L-serine. O-Phospho-L-serine + 2-Oxoglutarate <=> 3-Phosphonooxypyruvate + L-Glutamate (R04173, EC 2.6.1.52). Catalysed by phosphoserine aminotransferase: X781_11430.
Step 3: O-Phospho-L-serine => L-Serine. O-Phospho-L-serine + H2O <=> L-Serine + Orthophosphate (R00582, EC 3.1.3.3). Catalysed by phosphoserine phosphatase: X781_18360.

## Reaction sequence 11
Step 1: Oxaloacetate + Acetyl-CoA => Citrate. Citrate + CoA <=> Acetyl-CoA + H2O + Oxaloacetate (R00351, EC 2.3.3.1). Catalysed by citrate synthase: X781_12110.
Step 2: Citrate => Isocitrate. Citrate <=> cis-Aconitate + H2O (R01325, EC 4.2.1.3). Catalysed by aconitate hydratase 2 / 2-methylisocitrate dehydratase: X781_12130. Then: Isocitrate <=> cis-Aconitate + H2O (R01900, EC 4.2.1.3). Catalysed by aconitate hydratase 2 / 2-methylisocitrate dehydratase: X781_12130. Alternatively: Citrate <=> Isocitrate (R01324, EC 4.2.1.3). Catalysed by aconitate hydratase 2 / 2-methylisocitrate dehydratase: X781_12130.
Step 3: Isocitrate => 2-Oxoglutarate. Isocitrate + NADP+ <=> Oxalosuccinate + NADPH + H+ (R01899, EC 1.1.1.42). Catalysed by isocitrate dehydrogenase: X781_12120. Then: Oxalosuccinate <=> 2-Oxoglutarate + CO2 (R00268, EC 1.1.1.42). Catalysed by isocitrate dehydrogenase: X781_12120. Alternatively: Isocitrate + NADP+ <=> 2-Oxoglutarate + CO2 + NADPH + H+ (R00267, EC 1.1.1.42). Catalysed by isocitrate dehydrogenase: X781_12120.

## Reaction sequence 12
Step 1: L-Glutamate => L-Glutamyl 5-phosphate. ATP + L-Glutamate <=> ADP + L-Glutamyl 5-phosphate (R00239, EC 2.7.2.11). Catalysed by glutamate 5-kinase: X781_14590.
Step 2: L-Glutamyl 5-phosphate => L-Glutamate 5-semialdehyde. L-Glutamate 5-semialdehyde + Orthophosphate + NADP+ <=> L-Glutamyl 5-phosphate + NADPH + H+ (R03313, EC 1.2.1.41). Catalysed by glutamate-5-semialdehyde dehydrogenase: X781_21140.
Step 3: L-Glutamate 5-semialdehyde => (S)-1-Pyrroline-5-carboxylate. L-Glutamate 5-semialdehyde <=> (S)-1-Pyrroline-5-carboxylate + H2O (R03314). Non-enzymatic.
Step 4: (S)-1-Pyrroline-5-carboxylate => L-Proline. L-Proline + NADP+ <=> (S)-1-Pyrroline-5-carboxylate + NADPH + H+ (R01251, EC 1.5.1.2). Catalysed by pyrroline-5-carboxylate reductase: X781_18820.

## Reaction sequence 13
Step 1: Carbamoyl phosphate + L-Ornithine => L-Citrulline. Carbamoyl phosphate + L-Ornithine <=> Orthophosphate + L-Citrulline (R01398, EC 2.1.3.3). Catalysed by ornithine carbamoyltransferase: X781_20360.
Step 2: L-Citrulline + L-Aspartate => N-(L-Arginino)succinate. ATP + L-Citrulline + L-Aspartate <=> AMP + Diphosphate + N-(L-Arginino)succinate (R01954, EC 6.3.4.5). Catalysed by argininosuccinate synthase: X781_9240.
Step 3: N-(L-Arginino)succinate => L-Arginine + Fumarate. N-(L-Arginino)succinate <=> Fumarate + L-Arginine (R01086, EC 4.3.2.1). Catalysed by argininosuccinate lyase: X781_18550.

## Reaction sequence 14
Step 1: L-Serine => O-Acetyl-L-serine. L-Serine + Acetyl-CoA <=> O-Acetyl-L-serine + CoA (R00586, EC 2.3.1.30). Catalysed by serine O-acetyltransferase: X781_3590.
Step 2: O-Acetyl-L-serine + Hydrogen sulfide => L-Cysteine. O-Acetyl-L-serine + Hydrogen sulfide <=> L-Cysteine + Acetate (R00897, EC 2.5.1.47). Catalysed by cysteine synthase: X781_6250.

## Reaction sequence 15
Step 1: Chorismate <=> Prephenate (R01715, EC 5.4.99.5). Catalysed by chorismate mutase / prephenate dehydratase: X781_5710; chorismate mutase / prephenate dehydrogenase: X781_17730.
Step 2: Prephenate => Phenylpyruvate. Prephenate <=> Phenylpyruvate + H2O + CO2 (R01373, EC 4.2.1.51). Catalysed by chorismate mutase / prephenate dehydratase: X781_5710.
Step 3: Phenylpyruvate => L-Phenylalanine. L-Phenylalanine + 2-Oxoglutarate <=> Phenylpyruvate + L-Glutamate (R00694, EC 2.6.1.1, 2.6.1.9). Catalysed by aspartate aminotransferase: X781_11960; histidinol-phosphate aminotransferase: X781_13470, X781_3720.

## Reaction sequence 16
Step 1: Chorismate => Prephenate. Reaction R01715 (X781_5710, X781_17730), as in step 1 of reaction sequence 15.
Step 2: Prephenate => 3-(4-Hydroxyphenyl)pyruvate. Prephenate + NAD+ <=> 3-(4-Hydroxyphenyl)pyruvate + CO2 + NADH + H+ (R01728, EC 1.3.1.12). Catalysed by chorismate mutase / prephenate dehydrogenase: X781_17730.
Step 3: 3-(4-Hydroxyphenyl)pyruvate => L-Tyrosine. L-Tyrosine + 2-Oxoglutarate <=> 3-(4-Hydroxyphenyl)pyruvate + L-Glutamate (R00734, EC 2.6.1.1, 2.6.1.9). Catalysed by aspartate aminotransferase: X781_11960; histidinol-phosphate aminotransferase: X781_13470, X781_3720.

## Reaction sequence 17 (genes listed for only part of it)
Step 1: Pyruvate => (R)-2-Methylmalate. Reaction R07399. No gene is listed for this step.
Step 2: (R)-2-Methylmalate => 2-Methylmaleate. (R)-2-Methylmalate <=> 2-Methylmaleate + H2O (R03896, EC 4.2.1.35). Catalysed by 3-isopropylmalate/(R)-2-methylmalate dehydratase large subunit: X781_4580; 3-isopropylmalate/(R)-2-methylmalate dehydratase small subunit: X781_4570.
Step 3: 2-Methylmaleate => D-erythro-3-Methylmalate. 2-Methylmaleate + H2O <=> D-erythro-3-Methylmalate (R03898, EC 4.2.1.35). Catalysed by 3-isopropylmalate/(R)-2-methylmalate dehydratase large subunit: X781_4580; 3-isopropylmalate/(R)-2-methylmalate dehydratase small subunit: X781_4570.
Step 4: D-erythro-3-Methylmalate => 2-Oxobutanoate. 2-Oxobutanoate + CO2 + NADH + H+ <=> D-erythro-3-Methylmalate + NAD+ (R00994, EC 1.1.1.85). Catalysed by 3-isopropylmalate dehydrogenase: X781_10850.

## Reaction sequence 18 (genes listed for only part of it)
Step 1: L-Methionine => S-Adenosyl-L-methionine. Orthophosphate + Diphosphate + S-Adenosyl-L-methionine <=> ATP + L-Methionine + H2O (R00177, EC 2.5.1.6). Catalysed by S-adenosylmethionine synthetase: X781_6570.
Step 2: S-Adenosyl-L-methionine => S-Adenosyl-L-homocysteine. Reaction R10404. No gene is listed for this step.
Step 3: S-Adenosyl-L-homocysteine => S-Ribosyl-L-homocysteine. S-Adenosyl-L-homocysteine + H2O <=> S-Ribosyl-L-homocysteine + Adenine (R00194, EC 3.2.2.9). Catalysed by adenosylhomocysteine nucleosidase: X781_1330.
Step 4: S-Ribosyl-L-homocysteine => L-Homocysteine. S-Ribosyl-L-homocysteine <=> (S)-4,5-Dihydroxypentane-2,3-dione + L-Homocysteine (R01291, EC 4.4.1.21). Catalysed by S-ribosylhomocysteine lyase: X781_18470.
Step 5: L-Homocysteine => L-Cystathionine. Reaction R10305. No gene is listed for this step.
Step 6: L-Cystathionine => L-Cysteine. Reaction R01001. No gene is listed for this step.

## Reaction sequence 19 (genes listed for only part of it)
Step 1: D-Ribulose 5-phosphate + Formaldehyde <=> D-arabino-Hex-3-ulose 6-phosphate. Reaction R05338. No gene is listed for this step.
Step 2: D-arabino-Hex-3-ulose 6-phosphate <=> D-Fructose 6-phosphate. Reaction R05339. No gene is listed for this step.
Step 3: D-Fructose 6-phosphate <=> D-Fructose 1,6-bisphosphate. ATP + D-Fructose 6-phosphate <=> ADP + D-Fructose 1,6-bisphosphate (R00756, EC 2.7.1.11). Catalysed by 6-phosphofructokinase 1: X781_16260.
Step 4: D-Fructose 1,6-bisphosphate <=> D-Glyceraldehyde 3-phosphate. D-Fructose 1,6-bisphosphate <=> Glycerone phosphate + D-Glyceraldehyde 3-phosphate (R01068, EC 4.1.2.13). Catalysed by fructose-bisphosphate aldolase, class II: X781_16760.

## Further reactions
N-Acetyl-L-citrulline => L-Citrulline. N-Acetyl-L-citrulline + H2O <=> Acetate + L-Citrulline (R09107, EC 3.5.1.16). Catalysed by acetylornithine deacetylase: X781_18860.
L-Threonine => 2-Oxobutanoate. L-Threonine <=> 2-Oxobutanoate + Ammonia (R00996, EC 4.3.1.19). Catalysed by threonine dehydratase: X781_19810.
O-Phospho-L-homoserine => L-Threonine. O-Phospho-L-homoserine + H2O <=> L-Threonine + Orthophosphate (R01466, EC 4.2.3.1). Catalysed by threonine synthase: X781_2940.
L-Arogenate => L-Phenylalanine. L-Arogenate <=> L-Phenylalanine + H2O + CO2 (R00691, EC 4.2.1.51). Catalysed by chorismate mutase / prephenate dehydratase: X781_5710.
D-Ribose 5-phosphate => 5-Phospho-alpha-D-ribose 1-diphosphate. ATP + D-Ribose 5-phosphate <=> AMP + 5-Phospho-alpha-D-ribose 1-diphosphate (R01049, EC 2.7.6.1). Catalysed by ribose-phosphate pyrophosphokinase: X781_13910.
L-Aspartate 4-semialdehyde => L-2,4-Diaminobutanoate. L-Glutamate + L-Aspartate 4-semialdehyde <=> 2-Oxoglutarate + L-2,4-Diaminobutanoate (R06977, EC 2.6.1.76). Catalysed by diaminobutyrate-2-oxoglutarate transaminase: X781_21440.
3-Methyl-2-oxobutanoic acid => alpha-Isopropylmalate. alpha-Isopropylmalate + CoA <=> Acetyl-CoA + 3-Methyl-2-oxobutanoic acid + H2O (R01213, EC 2.3.3.13). Catalysed by 2-isopropylmalate synthase: X781_15120.
alpha-Isopropylmalate => (2R,3S)-3-Isopropylmalate. (2R,3S)-3-Isopropylmalate <=> alpha-Isopropylmalate (R10170, EC 4.2.1.33). Catalysed by 3-isopropylmalate/(R)-2-methylmalate dehydratase large subunit: X781_4580; 3-isopropylmalate/(R)-2-methylmalate dehydratase small subunit: X781_4570.
(2R,3S)-3-Isopropylmalate => 4-Methyl-2-oxopentanoate. (2R,3S)-3-Isopropylmalate + NAD+ <=> 4-Methyl-2-oxopentanoate + CO2 + NADH + H+ (R10052, EC 1.1.1.85). Catalysed by 3-isopropylmalate dehydrogenase: X781_10850.
L-Aspartate <=> Oxaloacetate. L-Aspartate + 2-Oxoglutarate <=> Oxaloacetate + L-Glutamate (R00355, EC 2.6.1.1). Catalysed by aspartate aminotransferase: X781_11960.
L-Aspartate => L-Asparagine. ATP + L-Aspartate + Ammonia <=> AMP + Diphosphate + L-Asparagine (R00483, EC 6.3.1.1). Catalysed by aspartate--ammonia ligase: X781_23380.
L-Glutamate => L-Glutamine. ATP + L-Glutamate + Ammonia <=> ADP + Orthophosphate + L-Glutamine (R00253, EC 6.3.1.2). Catalysed by glutamine synthetase: X781_2180.
Glycine <=> L-Serine. 5,10-Methylenetetrahydrofolate + Glycine + H2O <=> Tetrahydrofolate + L-Serine (R00945, EC 2.1.2.1). Catalysed by glycine hydroxymethyltransferase: X781_17620.
L-Serine => Pyruvate. L-Serine <=> Pyruvate + Ammonia (R00220, EC 4.3.1.17, 4.3.1.19). Catalysed by L-serine dehydratase: X781_8570; threonine dehydratase: X781_19810.
2-Oxoglutarate <=> L-Glutamate. L-Alanine + 2-Oxoglutarate <=> Pyruvate + L-Glutamate (R00258, EC 2.6.1.2). Catalysed by alanine-synthesizing transaminase: X781_5930.
(S)-1-Pyrroline-5-carboxylate => L-Proline. L-Proline + NAD+ <=> (S)-1-Pyrroline-5-carboxylate + NADH + H+ (R01248, EC 1.5.1.2). Catalysed by pyrroline-5-carboxylate reductase: X781_18820.
O-Phospho-L-serine => L-Cysteine. O-Phospho-L-serine + Hydrogen sulfide <=> L-Cysteine + Orthophosphate (R07274, EC 2.5.1.47). Catalysed by cysteine synthase: X781_6250.
L-Histidinol => L-Histidine. L-Histidinol + 2 NAD+ + H2O <=> L-Histidine + 2 NADH + 2 H+ (R01158, EC 1.1.1.23). Catalysed by histidinol dehydrogenase: X781_3020.
L-Leucine <=> 4-Methyl-2-oxopentanoate. L-Leucine + 2-Oxoglutarate <=> 4-Methyl-2-oxopentanoate + L-Glutamate (R01090, EC 2.6.1.42). Catalysed by branched-chain amino acid aminotransferase: X781_5750.

This pathway is Biosynthesis of amino acids - Mannheimia sp. USDA-ARS-USMARC-1261.
KEGG pathway mvr01230
Class: Pathway map

This map presents a modular architecture of the biosynthesis pathways of twenty amino acids, which may be viewed as consisting of the core part and its extensions. The core part is the KEGG module for conversion of three-carbon compounds from glyceraldehyde-3P to pyruvate, together with the pathways around serine and glycine. This KEGG module is the most conserved one in the KEGG MODULE database and is found in almost all the completely sequenced genomes. The extensions are the pathways containing the reaction modules RM001, RM033, RM032, and RM002 for biosynthesis of branched-chain amino acids (left) and basic amino acids (bottom), and the pathways for biosynthesis of histidine and aromatic amino acids (top right). It is interesting to note that the so-called essential amino acids that cannot be synthesized in human and other organisms generally appear in these extensions. Furthermore, the bottom extension of basic amino acids appears to be most divergent containing multiple pathways for lysine biosynthesis and multiple gene sets for arginine biosynthesis.

## Modules complete in this genome
Valine/isoleucine biosynthesis, pyruvate => valine / 2-oxobutanoate => isoleucine (M00019)
Serine biosynthesis, glycerate-3P => serine (M00020)
Cysteine biosynthesis, serine => cysteine (M00021)
Shikimate pathway, phosphoenolpyruvate + erythrose-4P => chorismate (M00022)
Tryptophan biosynthesis, chorismate => tryptophan (M00023)
Histidine biosynthesis, PRPP => histidine (M00026)
Ornithine biosynthesis, glutamate => ornithine (M00028)
Citrate cycle, first carbon oxidation, oxaloacetate => 2-oxoglutarate (M00010)
Glycolysis, core module involving three-carbon compounds (M00002)
PRPP biosynthesis, ribose-5P => PRPP (M00005)
Pentose phosphate pathway, non-oxidative phase, fructose-6P => ribose-5P (M00007)
Proline biosynthesis, glutamate => proline (M00015)
Lysine biosynthesis, succinyl-DAP pathway, aspartate => lysine (M00016)
Methionine biosynthesis, aspartate => homoserine => methionine (M00017)
Threonine biosynthesis, aspartate => homoserine => threonine (M00018)
Isoleucine biosynthesis, threonine => 2-oxobutanoate => isoleucine (M00570)
Leucine biosynthesis, 2-oxoisovalerate => 2-oxoisocaproate (M00432)
Arginine biosynthesis, ornithine => arginine (M00844)
